iJN1411final (janisshin/fitPerturbData): Phenylalanine Tyrosine Tryptophan Biosynthesis
Organism: Pseudomonas putida KT2440
23 reactions and 24 genes.

1. L Arogenate hydro lyase (AROH), EC 4.2.1.51
   L Arogenate → CO2 + H2O + L Phenylalanine  (cytosol)
   Genes: PP_1769

2. phenylalanine transaminase (PHETA1), EC 2.6.1.58
   2 Oxoglutarate + L Phenylalanine ⇌ L Glutamate + Phenylpyruvate  (cytosol)
   Genes: PP_1972 or PP_3590

3. prephenate transaminase (PPHNTA), EC 2.6.1.57
   L Arogenate + 2 Oxoglutarate ⇌ L Glutamate + H + Prephenate  (cytosol)
   Genes: PP_3590 or PP_1972

4. prephenate dehydrogenase (PPND), EC 1.3.1.12
   Nicotinamide adenine dinucleotide + Prephenate → 3 4 Hydroxyphenyl pyruvate + CO2 + Nicotinamide adenine dinucleotide reduced  (cytosol)
   Genes: PP_1770

5. prephenate dehydratase (PPNDH), EC 4.2.1.51
   H + Prephenate → CO2 + H2O + Phenylpyruvate  (cytosol)
   Genes: PP_1769

6. 3 deoxy D arabino heptulosonate 7 phosphate synthetase (DDPA), EC 4.1.2.15
   D Erythrose 4 phosphate + H2O + Phosphoenolpyruvate → 2 Dehydro 3 deoxy D arabino heptonate 7 phosphate + Phosphate  (cytosol)
   Genes: PP_3080 or PP_2324 or PP_1866

7. 3 dehydroquinate synthase (DHQS), EC 4.2.3.4
   2 Dehydro 3 deoxy D arabino heptonate 7 phosphate → 3 Dehydroquinate + Phosphate  (cytosol)
   Genes: PP_5078

8. 3 dehydroquinate dehydratase (DHQD), EC 4.2.1.10
   3 Dehydroquinate ⇌ 3 Dehydroshikimate + H2O  (cytosol)
   Genes: PP_0560 or PP_3003 or PP_2407

9. shikimate dehydrogenase (SHK3D), EC 1.1.1.25
   3 Dehydroshikimate + H + Nicotinamide adenine dinucleotide phosphate reduced → Nicotinamide adenine dinucleotide phosphate + Shikimate  (cytosol)
   Genes: PP_3768

10. shikimate dehydrogenase (SHK3Dr), EC 1.1.1.25
   3 Dehydroshikimate + H + Nicotinamide adenine dinucleotide phosphate reduced ⇌ Nicotinamide adenine dinucleotide phosphate + Shikimate  (cytosol)
   Genes: PP_3002 or PP_0074 or PP_2406

11. shikimate kinase (SHKK), EC 2.7.1.71
   ATP + Shikimate → ADP + H + Shikimate 5 phosphate  (cytosol)
   Genes: PP_5079

12. 3 phosphoshikimate 1 carboxyvinyltransferase (PSCVT), EC 2.5.1.19
   Phosphoenolpyruvate + Shikimate 5 phosphate ⇌ 5 O 1 Carboxyvinyl 3 phosphoshikimate + Phosphate  (cytosol)
   Genes: PP_1770

13. chorismate synthase (CHORS), EC 4.2.3.5
   5 O 1 Carboxyvinyl 3 phosphoshikimate → chorismate + Phosphate  (cytosol)
   Genes: PP_1830

14. anthranilate synthase (ANS), EC 4.1.3.27
   chorismate + L Glutamine → Anthranilate + L Glutamate + H + Pyruvate  (cytosol)
   Genes: PP_0417 and PP_0420

15. anthranilate phosphoribosyltransferase (ANPRT), EC 2.4.2.18
   Anthranilate + 5 Phospho alpha D ribose 1 diphosphate → Diphosphate + N 5 Phospho D ribosyl anthranilate  (cytosol)
   Genes: PP_0421

16. phosphoribosylanthranilate isomerase irreversible (PRAIi), EC 5.3.1.24
   N 5 Phospho D ribosyl anthranilate → 1 2 Carboxyphenylamino 1 deoxy D ribulose 5 phosphate  (cytosol)
   Genes: PP_1995

17. indole 3 glycerol phosphate synthase (IGPS), EC 4.1.1.48
   1 2 Carboxyphenylamino 1 deoxy D ribulose 5 phosphate + H → C 3 Indolyl glycerol 3 phosphate + CO2 + H2O  (cytosol)
   Genes: PP_0422

18. tryptophan synthase indoleglycerol phosphate (TRPS1), EC 4.2.1.20
   C 3 Indolyl glycerol 3 phosphate + L Serine → Glyceraldehyde 3 phosphate + H2O + L Tryptophan  (cytosol)
   Genes: PP_0082 and PP_0083

19. tryptophan synthase indoleglycerol phosphate (TRPS3), EC 4.2.1.20
   C 3 Indolyl glycerol 3 phosphate → Glyceraldehyde 3 phosphate + Indole  (cytosol)
   Genes: PP_0082 and PP_0083

20. tryptophan synthase indole (TRPS2), EC 4.2.1.20
   Indole + L Serine → H2O + L Tryptophan  (cytosol)
   Genes: PP_0082 and PP_0083

21. anthranilate synthase 2 (ANS2), EC 4.1.3.27
   chorismate + Ammonium → Anthranilate + H + H2O + Pyruvate  (cytosol)
   Genes: PP_0417 and PP_0420

22. chorismate mutase (CHORM), EC 5.4.99.5
   chorismate → Prephenate  (cytosol)
   Genes: PP_1769

23. quinate dehydrogenase NADP (QUIDHy), EC 1.1.99.25
   Nicotinamide adenine dinucleotide phosphate + Quinate ⇌ 3 Dehydroquinate + H + Nicotinamide adenine dinucleotide phosphate reduced  (cytosol)
   Genes: PP_2406